Pathway: Degradation of aromatic compounds - Dyella japonica
KEGG pathway dja01220
Organism: Dyella japonica (Prokaryotes > Bacteria > other Gammaproteobacteria > Dyella)
Derived from the reference map by orthology, which does not show that the pathway is active here.
Class: Pathway map

[Reactions]
2-Hydroxymuconate semialdehyde => 2-Hydroxymuconate. 2-Hydroxymuconate semialdehyde + NAD+ + H2O <=> 2-Hydroxymuconate + NADH + H+ (R02762, EC 1.2.1.85). Catalysed by aminomuconate-semialdehyde/2-hydroxymuconate-6-semialdehyde dehydrogenase: HY57_09330.
2-Hydroxymuconate <=> gamma-Oxalocrotonate (R03966, EC 5.3.2.6). Catalysed by 4-oxalocrotonate tautomerase: HY57_16315.
2-Hydroxy-5-methyl-cis,cis-muconic semialdehyde => 2-Hydroxy-5-methyl-cis,cis-muconate. 2-Hydroxy-5-methyl-cis,cis-muconic semialdehyde + NAD+ + H2O <=> 2-Hydroxy-5-methyl-cis,cis-muconate + NADH + H+ (R05353, EC 1.2.1.85). Catalysed by aminomuconate-semialdehyde/2-hydroxymuconate-6-semialdehyde dehydrogenase: HY57_09330.
2-Hydroxy-5-methyl-cis,cis-muconate <=> 2-Oxo-5-methyl-cis-muconate (R05389, EC 5.3.2.6). Catalysed by 4-oxalocrotonate tautomerase: HY57_16315.
trans-Cinnamate => cis-3-(3-Carboxyethenyl)-3,5-cyclohexadiene-1,2-diol. trans-Cinnamate + Oxygen + NADH + H+ <=> cis-3-(3-Carboxyethenyl)-3,5-cyclohexadiene-1,2-diol + NAD+ (R06783, EC 1.14.12.19). Catalysed by 3-phenylpropionate/trans-cinnamate dioxygenase ferredoxin component: HY57_08845.
2-Oxo-2,3-dihydrofuran-5-acetate => 3-Oxoadipate. 2-Oxo-2,3-dihydrofuran-5-acetate + H2O <=> 3-Oxoadipate (R02991, EC 3.1.1.24). Catalysed by 3-oxoadipate enol-lactonase: HY57_17410.
Phenylpropanoate => cis-3-(Carboxy-ethyl)-3,5-cyclo-hexadiene-1,2-diol. Phenylpropanoate + Oxygen + NADH + H+ <=> cis-3-(Carboxy-ethyl)-3,5-cyclo-hexadiene-1,2-diol + NAD+ (R06782, EC 1.14.12.19). Catalysed by 3-phenylpropionate/trans-cinnamate dioxygenase ferredoxin component: HY57_08845.
1-Hydroxymethylnaphthalene => 1-Naphthaldehyde. 1-Hydroxymethylnaphthalene + NAD+ <=> 1-Naphthaldehyde + NADH + H+ (R06917, EC 1.1.1.1). Catalysed by S-(hydroxymethyl)glutathione dehydrogenase / alcohol dehydrogenase: HY57_12100; alcohol dehydrogenase, propanol-preferring: HY57_16520.
(2-Naphthyl)methanol => 2-Naphthaldehyde. (2-Naphthyl)methanol + NAD+ <=> 2-Naphthaldehyde + NADH + H+ (R06927, EC 1.1.1.1). Catalysed by S-(hydroxymethyl)glutathione dehydrogenase / alcohol dehydrogenase: HY57_12100; alcohol dehydrogenase, propanol-preferring: HY57_16520.
